Toluene degradation in Liberibacter solanacearum (strain CLso-ZC1)
Subsystem of Path2Models BMID000000140591, a genome-scale metabolic model of Liberibacter solanacearum (strain CLso-ZC1). It holds 1 reaction and 1 gene.
The model assigns no subsystems; reactions are grouped by the KEGG pathway of their KEGG reaction, so a group may be only a fragment of its pathway. Arrows are two-way because the pipeline did not curate directions.

- H2O + 3-phenylphenol + NADP(+) <-> H(+) + dioxygen + NADPH + toluene in the intracellular. Toluene,NADPH:oxogen oxidoreductase (3-hydroxylating) (EC 1.14.13.-), encoded by CKC_RS05485 [CKC_05670]. KEGG R03562.